EMBL GEMs Enterococcus phoeniculicola ATCC BAA 412: Cofactor and Prosthetic Group Biosynthesis
Organism: Enterococcus phoeniculicola ATCC BAA 412
83 reactions and 59 genes.
The model file names no subsystems; reactions are grouped by the subsystem or pathway that their identifiers have in BiGG, VMH, KEGG or MetaCyc, so a group may be only a fragment of its pathway.

reaction | equation | compartment | EC | gene rule | PMID
Acyl-carrier protein synthase | Apoprotein + CoA => Acyl carrier protein + H+ + Adenosine 3',5'-bisphosphate | cytosol | 2.7.8.7 | WP_010769615.1 | -
4-amino-4-deoxychorismate synthase | Chorismate + L-Glutamine => 4-amino-4-deoxychorismate + L-Glutamate | cytosol | 2.6.1.85 | - | -
4-aminobenzoate synthase | 4-amino-4-deoxychorismate => 4-Aminobenzoate + H+ + Pyruvate | cytosol | 4.1.3.38 | WP_010767200.1 | -
Dihydropteroate synthase | 4-Aminobenzoate + 6-hydroxymethyl-dihydropterin pyrophosphate => Dihydropteroate + Diphosphate | cytosol | 2.5.1.15 | - | -
Dihydrofolate synthase | ATP + Dihydropteroate + L-Glutamate => ADP + 7,8-Dihydrofolate + H+ + Phosphate | cytosol | 6.3.2.17 | WP_010766985.1 | -
Dihydrofolate reductase | 7,8-Dihydrofolate + H+ + NADPH <=> NADP+ + 5,6,7,8-Tetrahydrofolate | cytosol | 1.5.1.3 | WP_010767289.1 or WP_010768697.1 | -
1-deoxy-D-xylulose 5-phosphate synthase | Glyceraldehyde 3-phosphate + H+ + Pyruvate => CO2 + 1-deoxy-D-xylulose 5-phosphate | cytosol | 2.2.1.7 | WP_010767373.1 | -
1-deoxy-D-xylulose reductoisomerase | 1-deoxy-D-xylulose 5-phosphate + H+ + NADPH => 2-C-methyl-D-erythritol 4-phosphate + NADP+ | cytosol | 1.1.1.267 | - | -
2-C-methyl-D-erythritol 4-phosphate cytidylyltransferase | 2-C-methyl-D-erythritol 4-phosphate + CTP + H+ => 4-(cytidine 5'-diphospho)-2-C-methyl-D-erythritol + Diphosphate | cytosol | 2.7.7.60 | - | -
4-(cytidine 5'-diphospho)-2-C-methyl-D-erythritol kinase | 4-(cytidine 5'-diphospho)-2-C-methyl-D-erythritol + ATP => 2-phospho-4-(cytidine 5'-diphospho)-2-C-methyl-D-erythritol + ADP + H+ | cytosol | 2.7.1.148 | WP_034685570.1 | -
2-C-methyl-D-erythritol 2,4-cyclodiphosphate synthase | 2-phospho-4-(cytidine 5'-diphospho)-2-C-methyl-D-erythritol => 2-C-methyl-D-erythritol 2,4-cyclodiphosphate + CMP | cytosol | 4.6.1.12 | - | -
Glutamyl-tRNA synthetase | ATP + L-Glutamate + TRNA (Glu) => AMP + L-Glutamyl-tRNA(Glu) + Diphosphate | cytosol | 6.1.1.24 | WP_010766869.1 | -
Glutamyl-tRNA reductase | L-Glutamyl-tRNA(Glu) + H+ + NADPH => L-Glutamate 1-semialdehyde + NADP+ + TRNA (Glu) | cytosol | 1.2.1.70 | - | -
Glutamate-1-semialdehyde aminotransferase | L-Glutamate 1-semialdehyde <=> 5-Amino-4-oxopentanoate | cytosol | 5.4.3.8 | - | -
Porphobilinogen synthase | 2 5-Amino-4-oxopentanoate => H+ + 2 H2O + Porphobilinogen | cytosol | 4.2.1.24 | - | -
Hydroxymethylbilane synthase | H2O + 4 Porphobilinogen => Hydroxymethylbilane + 4 Ammonium | cytosol | 4.3.1.8 | WP_010769896.1 | -
Uroporphyrinogen-III synthase | Hydroxymethylbilane => H2O + Uroporphyrinogen III | cytosol | 4.2.1.75 | WP_010769895.1 | -
Aspartate 1-decarboxylase | L-Aspartate + H+ => Beta-Alanine + CO2 | cytosol | 4.1.1.15 | WP_034684747.1 | -
Pantothenate synthase | Beta-Alanine + ATP + (R)-Pantoate => AMP + H+ + (R)-Pantothenate + Diphosphate | cytosol | 6.3.2.1 | - | -
Pantothenate kinase | ATP + (R)-Pantothenate => D-4'-Phosphopantothenate + ADP + H+ | cytosol | 2.7.1.33 | WP_010767893.1 | -
Phosphopantothenate-cysteine ligase | D-4'-Phosphopantothenate + CTP + L-Cysteine => N-((R)-4-Phosphopantothenoyl)-L-cysteine + CMP + H+ + Diphosphate | cytosol | 6.3.2.5 | WP_010769299.1 or WP_010769300.1 | -
Phosphopantothenoylcysteine decarboxylase | N-((R)-4-Phosphopantothenoyl)-L-cysteine + H+ => CO2 + Pantetheine 4'-phosphate | cytosol | 4.1.1.36 | WP_010769299.1 or WP_010769300.1 | -
Pantetheine-phosphate adenylyltransferase | ATP + H+ + Pantetheine 4'-phosphate => Dephospho-CoA + Diphosphate | cytosol | 2.7.7.3 | WP_010768497.1 | -
Dephospho-CoA kinase | ATP + Dephospho-CoA => ADP + CoA + H+ | cytosol | 2.7.1.24 | WP_010767536.1 | -
Biotin synthase | Dethiobiotin + 2 Sulfur <=> Biotin + Hydrogen sulfide | cytosol | 2.8.1.6 | - | -
1-hydroxy-2-methyl-2-(E)-butenyl 4-diphosphate reductase (dmpp) | H+ + 1-hydroxy-2-methyl-2-(E)-butenyl 4-diphosphate + NADH => Dimethylallyl diphosphate + H2O + NAD+ | cytosol | 1.17.1.2 | WP_010768715.1 | -
Dimethylallyltranstransferase | Dimethylallyl diphosphate + Isopentenyl diphosphate => Geranyl diphosphate + Diphosphate | cytosol | 2.5.1.1 | WP_010767148.1 | -
Geranyltranstransferase | Geranyl diphosphate + Isopentenyl diphosphate => Farnesyl diphosphate + Diphosphate | cytosol | 2.5.1.10 | WP_010767148.1 | -
Octaprenyl pyrophosphate synthase | Farnesyl diphosphate + 5 Isopentenyl diphosphate => All-trans-Octaprenyl diphosphate + 5 Diphosphate | cytosol | 2.5.1.90 | - | -
1,4-dihydroxy-2-naphthoate octaprenyltransferase | 1,4-Dihydroxy-2-naphthoate + All-trans-Octaprenyl diphosphate => 2-Demethylmenaquinone 8 + CO2 + H+ + Diphosphate | cytosol | - | WP_010769400.1 | -
S-adenosylmethione:2-demethylmenaquinone methyltransferase | 2-Demethylmenaquinone 8 + S-Adenosyl-L-methionine => S-Adenosyl-L-homocysteine + H+ + Menaquinone 8 | cytosol | - | WP_010767902.1 | -
Isopentenyl-diphosphate D-isomerase | Isopentenyl diphosphate <=> Dimethylallyl diphosphate | cytosol | 5.3.3.2 | WP_010769581.1 or WP_010769827.1 | -
Glutathione oxidoreductase | Oxidized glutathione + H+ + NADPH <=> 2 Reduced glutathione + NADP+ | cytosol | 1.8.1.7 | WP_010767923.1 | -
Formaldehyde glutathione ligase (spontaneous) | Formaldehyde + Reduced glutathione <=> Hydroxymethylglutathione | cytosol | 4.4.1.22 | none (spontaneous) | -
Formaldehyde dehydrogenase | Hydroxymethylglutathione + NAD+ <=> S-Formylglutathione + H+ + NADH | cytosol | 1.1.1, 1.1.1.284 | - | -
S-Formylglutathione hydralase | S-Formylglutathione + H2O => Formate + Reduced glutathione + H+ | cytosol | 3.1.2.12 | WP_010766754.1 | -
GTP cyclohydrolase I | GTP + H2O => 2-Amino-4-hydroxy-6-(erythro-1,2,3-trihydroxypropyl)dihydropteridine triphosphate + Formate + H+ | cytosol | 3.5.4.16 | - | -
Dihydroneopterin triphosphate pyrophosphatase | 2-Amino-4-hydroxy-6-(erythro-1,2,3-trihydroxypropyl)dihydropteridine triphosphate + H2O => Dihydroneopterin monophosphate + H+ + Diphosphate | cytosol | 3.6.1.67 | WP_010768459.1 or WP_010768718.1 or WP_010769202.1 | -
Dihydroneopterin monophosphate dephosphorylase | Dihydroneopterin monophosphate + H2O => Dihydroneopterin + Phosphate | cytosol | 3.6.1.- | WP_010768459.1 or WP_010768718.1 | -
Dihydroneopterin aldolase reversible | Dihydroneopterin <=> 6-hydroxymethyl dihydropterin + Glycolaldehyde | cytosol | 4.1.2.25 | WP_010768759.1 | -
6-hydroxymethyl-dihydropterin pyrophosphokinase | 6-hydroxymethyl dihydropterin + ATP => 6-hydroxymethyl-dihydropterin pyrophosphate + AMP + H+ | cytosol | 2.7.6.3 | - | -
GTP diphosphokinase | ATP + GTP => AMP + Guanosine 3'-diphosphate 5'-triphosphate + H+ | cytosol | 2.7.6.5 | WP_010768254.1 or WP_010770121.1 | -
Guanosine 3'-diphosphate 5'-triphosphate 3'-diphosphatase | Guanosine 3'-diphosphate 5'-triphosphate + H2O => GTP + Diphosphate | cytosol | 3.1.7.2 | - | -
Hydroxyethylthiazole kinase | 4-Methyl-5-(2-hydroxyethyl)-thiazole + ATP => 4-Methyl-5-(2-phosphoethyl)-thiazole + ADP + H+ | cytosol | 2.7.1.50 | WP_010768351.1 | -
Thiamine-phosphate diphosphorylase | 2-Methyl-4-amino-5-hydroxymethylpyrimidine diphosphate + 4-Methyl-5-(2-phosphoethyl)-thiazole + H+ => Diphosphate + Thiamin monophosphate | cytosol | 2.5.1.3 | WP_010767368.1 or WP_010768353.1 | -
Thiamine-phosphate kinase | ATP + Thiamin monophosphate => ADP + Thiamine diphosphate | cytosol | 2.7.4.16 | - | -
Thiamin pyrophosphatase | H2O + Thiamine diphosphate => H+ + Phosphate + Thiamin monophosphate | cytosol | 3.6.1.15 | WP_010767396.1 | -
Acidphosphatase | 2 H2O + Thiamine diphosphate => H+ + 2 Phosphate + Thiamin | cytosol | 3.1.3.2 | - | -
Hydroxymethylpyrimidine kinase (ATP) | 4-Amino-5-hydroxymethyl-2-methylpyrimidine + ATP => 4-Amino-2-methyl-5-phosphomethylpyrimidine + ADP + H+ | cytosol | 2.7.1.49 | WP_010767368.1 or WP_010768352.1 or WP_010768515.1 | -
Phosphomethylpyrimidine kinase | 4-Amino-2-methyl-5-phosphomethylpyrimidine + ATP => 2-Methyl-4-amino-5-hydroxymethylpyrimidine diphosphate + ADP | cytosol | 2.7.4.7 | WP_010767368.1 or WP_010768352.1 or WP_010768515.1 | -
2-Methyl-4-amino-5-hydroxymethylpyrimidine diphosphatase | 2-Methyl-4-amino-5-hydroxymethylpyrimidine diphosphate + H2O => 4-Amino-2-methyl-5-phosphomethylpyrimidine + H+ + Phosphate | cytosol | - | WP_010767396.1 or WP_010767990.1 or WP_010768019.1 or WP_010769199.1 | -
1-hydroxy-2-methyl-2-(E)-butenyl 4-diphosphate reductase (ipdp) | H+ + 1-hydroxy-2-methyl-2-(E)-butenyl 4-diphosphate + NADH => H2O + Isopentenyl diphosphate + NAD+ | cytosol | 1.17.1.2 | WP_010768715.1 | -
Lipoyl(octanoyl) transferase | H+ + Octanoyl-ACP (n-C8:0ACP) => Acyl carrier protein + Octanoate (protein bound) | cytosol | - | - | -
Lipoate synthase | [4Fe-4S] iron-sulfur cluster + 2 S-Adenosyl-L-methionine + H+ + NAD+ + Octanoate (protein bound) => [2Fe-2S] iron-sulfur cluster + 2 5'-Deoxyadenosine + 2 Fe2+ + Lipoate (protein bound) + 2 L-Methionine + NADH | cytosol | - | - | -
Biotin synthase | [2Fe-2S] iron-sulfur cluster + S-Adenosyl-L-methionine + Dethiobiotin => [2Fe-1S] desulfurated iron-sulfur cluster + Biotin + 5'-Deoxyadenosine + H+ + L-Methionine | cytosol | - | - | -
ISC [2Fe-2S] regeneration | [2Fe-1S] desulfurated iron-sulfur cluster + IscS with bound sulfur + IscU scaffold protein => 4 H+ + IscS sulfur acceptor protein + IscU with bound [2Fe-2S] cluster | cytosol | - | WP_010766975.1 and WP_010769795.1 | -
ISC Cysteine desulfuration | L-Cysteine + IscS sulfur acceptor protein => L-Alanine + IscS with bound sulfur | cytosol | - | WP_010766975.1 or WP_010769411.1 | -
Alanine transaminase | L-Alanine + Pyridoxal 5'-phosphate => Pyridoxamine 5'-phosphate + Pyruvate | cytosol | - | WP_034684263.1 | -
Hypothetical enyme | H2O + Pyridoxamine 5'-phosphate => Phosphate + Pyridoxamine | cytosol | 3.1.3.74 | WP_010768428.1 | -
Pyridoxamine 5'-phosphate oxidase | H2O + O2 + Pyridoxamine 5'-phosphate => Hydrogen peroxide + Ammonium + Pyridoxal 5'-phosphate | cytosol | 1.4.3.5 | - | -
D-alanine transaminase | D-Alanine + Pyridoxal 5'-phosphate => Pyridoxamine 5'-phosphate + Pyruvate | cytosol | - | WP_034684263.1 | -
ISC [2Fe-2S] Synthesis II | FADH2 + 2 Fe2+ + 2 IscS with bound sulfur + IscU with bound [2Fe-2S] cluster => FAD + 6 H+ + 2 IscS sulfur acceptor protein + IscU with two bound [2Fe-2S] clusters | cytosol | - | - | -
ISC [4Fe-4S] Reduction | FADH2 + 2 H+ + IscU with two bound [2Fe-2S] clusters => FAD + IscU with bound [4Fe-4S] cluster | cytosol | - | WP_010769795.1 | -
ISC [4Fe-4S] Transfer | 4 H+ + IscU with bound [4Fe-4S] cluster => [4Fe-4S] iron-sulfur cluster + IscU scaffold protein | cytosol | - | - | -
5'-deoxyadenosine nuclosidase | 5'-Deoxyadenosine + H2O => 5'-deoxyribose + Adenine | cytosol | - | WP_010769417.1 | -
3-methyl-2-oxobutanoate hydroxymethyltransferase | 3-Methyl-2-oxobutanoate + H2O + 5,10-Methylenetetrahydrofolate => 2-Dehydropantoate + 5,6,7,8-Tetrahydrofolate | cytosol | 2.1.2.11 | - | -
2-dehydropantoate 2-reductase | 2-Dehydropantoate + H+ + NADPH => NADP+ + (R)-Pantoate | cytosol | 1.1.1.169 | WP_010768172.1 | -
NAD diphosphatase | H2O + NAD+ => AMP + 2 H+ + NMN | cytosol | 3.6.1.9 | WP_010767477.1 | -
Nicotinamide-nucleotide adenylyltransferase | ATP + H+ + NMN => NAD+ + Diphosphate | cytosol | 2.7.7.18 | WP_010767265.1 | -
NAD kinase | ATP + NAD+ => ADP + H+ + NADP+ | cytosol | 2.7.1.23 | WP_034685355.1 | -
NAD nucleosidase | H2O + NAD+ => ADPribose + H+ + Nicotinamide | cytosol | 3.5.1.- | - | -
Nicotinamidase | H2O + Nicotinamide => Nicotinate + Ammonium | cytosol | 3.5.1.19 | WP_010769088.1 or WP_010769416.1 | -
NADP phosphatase | H2O + NADP+ => NAD+ + Phosphate | cytosol | 3.1.3.- | - | -
NAD synthase (nh3) | ATP + Deamino-NAD+ + Ammonium => AMP + H+ + NAD+ + Diphosphate | cytosol | 6.3.1.5 | WP_010769409.1 or WP_010769491.1 | -
Naphthoate synthase | O-Succinylbenzoyl-CoA => CoA + 1,4-Dihydroxy-2-naphthoate | cytosol | 4.1.3.36 | - | -
Octanoate non-lipoylated apo domain ligase | ATP + H+ + Octanoate (n-C8:0) => AMP + Octanoate (protein bound) + Diphosphate | cytosol | - | WP_010767089.1 | -
Pyridoxal kinase | ATP + Pyridoxal => ADP + H+ + Pyridoxal 5'-phosphate | cytosol | 2.7.1.35 | - | -
Riboflavin kinase | ATP + Riboflavin => ADP + FMN + H+ | cytosol | 2.7.1.26 | WP_010767345.1 | -
FMN adenylyltransferase | ATP + FMN + H+ => FAD + Diphosphate | cytosol | 2.7.7.2 | WP_010767345.1 | -
FMN reductase | FMN + H+ + NADH => Reduced FMN + NAD+ | cytosol | 1.5.1.42 | WP_010768098.1 or WP_010769861.1 | -
FMN reductase | FMN + H+ + NADPH => Reduced FMN + NADP+ | cytosol | 1.5.1.39 | WP_010769861.1 | -
Pyridoxine 5-phosphate phosphatase | H2O + Pyridoxine 5'-phosphate => Phosphate + Pyridoxine | cytosol | 3.1.3.74 | WP_010767747.1 or WP_010768428.1 or WP_010768860.1 | -
Pyridoxine kinase | ATP + Pyridoxine => ADP + H+ + Pyridoxine 5'-phosphate | cytosol | 2.7.1.35 | - | -

Genes: WP_010767396.1, WP_010767990.1, WP_010768019.1, WP_010769199.1, WP_010769417.1, WP_010769615.1, WP_010767200.1, WP_034684263.1, WP_010767902.1, WP_034684747.1, WP_034685570.1, WP_010767289.1, WP_010768697.1, WP_010766985.1, WP_010769400.1, WP_010768759.1, WP_010767148.1, WP_010768715.1, WP_010768459.1, WP_010768718.1, WP_010769202.1, WP_010767536.1, WP_010768172.1, WP_010767373.1, WP_010767345.1, WP_010768098.1, WP_010769861.1, WP_010766869.1, WP_010767923.1, WP_010768254.1, WP_010770121.1, WP_010768351.1, WP_010769896.1, WP_010767368.1, WP_010768352.1, WP_010768515.1, WP_010768428.1, WP_010766975.1, WP_010769795.1, WP_010769411.1, WP_010769581.1, WP_010769827.1, WP_010767477.1, WP_034685355.1, WP_010769409.1, WP_010769491.1, WP_010767265.1, WP_010769088.1, WP_010769416.1, WP_010767089.1, WP_010767747.1, WP_010768860.1, WP_010767893.1, WP_010769299.1, WP_010769300.1, WP_010768497.1, WP_010766754.1, WP_010768353.1, WP_010769895.1